# Tyrosine metabolism - Paenibacillus sp. FSL H7-0357
KEGG pathway paeh00350
Organism: Paenibacillus sp. FSL H7-0357 (Prokaryotes > Bacteria > Bacilli > Paenibacillus)
The steps and any description are KEGG's general ones. This genome's genes are matched to them by orthology.
Class: Metabolism > Amino acid metabolism

Reactions
  L-Tyrosine <=> 3-(4-Hydroxyphenyl)pyruvate. L-Tyrosine + 2-Oxoglutarate <=> 3-(4-Hydroxyphenyl)pyruvate + L-Glutamate (R00734, EC 2.6.1.9). Catalysed by histidinol-phosphate aminotransferase: H70357_23585.
  3,4-Dihydroxyphenylethyleneglycol <=> 3,4-Dihydroxymandelaldehyde. 3,4-Dihydroxyphenylethyleneglycol + NAD+ <=> 3,4-Dihydroxymandelaldehyde + NADH + H+ (R04880, EC 1.1.1.1). Catalysed by acetaldehyde dehydrogenase / alcohol dehydrogenase: H70357_25225.
